# Metabolic pathways - Bacillus mycoides KBAB4 (part 8 of 8)
KEGG pathway bwe01100
Organism: Bacillus mycoides KBAB4 (Prokaryotes > Bacteria > Bacilli > Bacillus)
Projected from a reference pathway through KEGG orthologs, so not all of it need apply to this organism.

Further reactions
- Peptide <=> L-Proline. Peptide + H2O <=> L-Proline + Peptide (R00135, EC 3.4.11.5). Catalysed by proline iminopeptidase: BcerKBAB4_2042, BcerKBAB4_4497.
- L-Asparagine <=> L-Aspartate. ATP + L-Aspartate + Ammonia <=> AMP + Diphosphate + L-Asparagine (R00483, EC 6.3.1.1). Catalysed by aspartate--ammonia ligase: BcerKBAB4_1672.
- L-Asparagine <=> L-Aspartate. L-Asparagine + H2O <=> L-Aspartate + Ammonia (R00485, EC 3.5.1.1). Catalysed by L-asparaginase: BcerKBAB4_1418.
- L-Asparagine <=> L-Aspartate. ATP + L-Aspartate + L-Glutamine + H2O <=> AMP + Diphosphate + L-Asparagine + L-Glutamate (R00578, EC 6.3.5.4). Catalysed by asparagine synthase (glutamine-hydrolysing): BcerKBAB4_1056, BcerKBAB4_1625, BcerKBAB4_2074, BcerKBAB4_3386, BcerKBAB4_5684.
- ITP <=> IDP. ITP + H2O <=> IDP + Orthophosphate (R00719, EC 3.6.1.73). Catalysed by inosine/xanthosine triphosphatase: BcerKBAB4_4526.
- ITP <=> IMP. ITP + H2O <=> IMP + Diphosphate (R00720, EC 3.6.1.66). Catalysed by XTP/dITP diphosphohydrolase: BcerKBAB4_4324.
- ITP <=> IDP. ATP + IDP <=> ADP + ITP (R00722, EC 2.7.4.6). Catalysed by nucleoside-diphosphate kinase: BcerKBAB4_1439.
- Ethanol <=> Acetaldehyde. Ethanol + NAD+ <=> Acetaldehyde + NADH + H+ (R00754, EC 1.1.1.1). Catalysed by acetaldehyde dehydrogenase / alcohol dehydrogenase: BcerKBAB4_4218; alcohol dehydrogenase, propanol-preferring: BcerKBAB4_2089.
- D-Ribose <=> D-Ribose 5-phosphate. ATP + D-Ribose <=> ADP + D-Ribose 5-phosphate (R01051, EC 2.7.1.15). Catalysed by ribokinase: BcerKBAB4_0579.
- ADP-ribose <=> D-Ribose 5-phosphate. ADP-ribose + H2O <=> AMP + D-Ribose 5-phosphate (R01054, EC 3.6.1.13, 3.6.1.-). Catalysed by ADP-ribose diphosphatase: BcerKBAB4_3925.
- Butanal <=> Butanoyl-CoA. Butanal + CoA + NAD+ <=> Butanoyl-CoA + NADH + H+ (R01172, EC 1.2.1.10). Catalysed by acetaldehyde dehydrogenase / alcohol dehydrogenase: BcerKBAB4_4218.
- Butanoylphosphate <=> Butanoyl-CoA. Butanoyl-CoA + Orthophosphate <=> CoA + Butanoylphosphate (R01174, EC 2.3.1.19). Catalysed by phosphate butyryltransferase: BcerKBAB4_4007.
- O-Acetyl-L-homoserine <=> L-Homocysteine. O-Acetyl-L-homoserine + Hydrogen sulfide <=> L-Homocysteine + Acetate (R01287, EC 2.5.1.49). Catalysed by O-acetylhomoserine (thiol)-lyase: BcerKBAB4_5199.
- 2-Oxosuccinamate <=> Oxaloacetate. 2-Oxosuccinamate + H2O <=> Oxaloacetate + Ammonia (R00348, EC 3.5.1.3). Catalysed by omega-amidase: BcerKBAB4_3863.
- Acyl-[acyl-carrier protein] <=> trans-2,3-Dehydroacyl-[acyl-carrier protein]. Acyl-[acyl-carrier protein] + NADP+ <=> trans-2,3-Dehydroacyl-[acyl-carrier protein] + NADPH + H+ (R01404, EC 1.3.1.10). Catalysed by enoyl-[acyl-carrier protein] reductase I: BcerKBAB4_1126.
- Cob(I)alamin <=> Cobamide coenzyme. ATP + Cob(I)alamin <=> Triphosphate + Cobamide coenzyme (R01492, EC 2.5.1.17). Catalysed by cob(I)alamin adenosyltransferase: BcerKBAB4_1401.
- Deoxycytidine <=> dCMP. dCMP + H2O <=> Deoxycytidine + Orthophosphate (R01664, EC 3.1.3.5). Catalysed by 5'-nucleotidase: BcerKBAB4_3931, BcerKBAB4_4800; 5'-nucleotidase / UDP-sugar diphosphatase: BcerKBAB4_2900.
- Deoxycytidine <=> dCMP. ATP + Deoxycytidine <=> ADP + dCMP (R01666, EC 2.7.1.74). Catalysed by deoxyadenosine/deoxycytidine kinase: BcerKBAB4_0014, BcerKBAB4_5299.
- Butanoylphosphate <=> Butanoic acid. ATP + Butanoic acid <=> ADP + Butanoylphosphate (R01688, EC 2.7.2.7). Catalysed by butyrate kinase: BcerKBAB4_4005.
- Butanoic acid <=> Butanoyl-CoA. Butanoyl-CoA + Acetate <=> Butanoic acid + Acetyl-CoA (R01179, EC 2.8.3.8). Catalysed by acetate CoA/acetoacetate CoA-transferase alpha subunit: BcerKBAB4_2113; acetate CoA/acetoacetate CoA-transferase beta subunit: BcerKBAB4_2114.
- (R)-S-Lactoylglutathione <=> (R)-Lactate. (R)-S-Lactoylglutathione + H2O <=> Glutathione + (R)-Lactate (R01736, EC 3.1.2.6). Catalysed by hydroxyacylglutathione hydrolase: BcerKBAB4_2338, BcerKBAB4_4114.
- 2-Keto-D-gluconic acid <=> D-Gluconic acid. D-Gluconic acid + NADP+ <=> 2-Keto-D-gluconic acid + NADPH + H+ (R01739, EC 1.1.1.215). Catalysed by glyoxylate/hydroxypyruvate/2-ketogluconate reductase: BcerKBAB4_4725.
- O-Acetyl-L-homoserine <=> L-Homoserine. Acetyl-CoA + L-Homoserine <=> CoA + O-Acetyl-L-homoserine (R01776, EC 2.3.1.31). Catalysed by homoserine O-acetyltransferase/O-succinyltransferase: BcerKBAB4_4562; homoserine O-succinyltransferase/O-acetyltransferase: BcerKBAB4_5198.
- O-Acetyl-L-homoserine <=> L-Homocysteine. O-Acetyl-L-homoserine + Thiosulfate + Thioredoxin + H+ <=> L-Homocysteine + Sulfite + Thioredoxin disulfide + Acetate (R02026). Catalysed by cystathionine gamma-synthase: BcerKBAB4_4110; O-acetylhomoserine (thiol)-lyase: BcerKBAB4_5199.
- Imidazole-4-acetaldehyde <=> Imidazole-4-acetate. Imidazole-4-acetaldehyde + NAD+ + H2O <=> Imidazole-4-acetate + NADH + H+ (R04065, EC 1.2.1.3). Catalysed by aldehyde dehydrogenase (NAD+): BcerKBAB4_1200, BcerKBAB4_2634, BcerKBAB4_3257.
- N-Methylhistamine <=> Methylimidazole acetaldehyde. N-Methylhistamine + H2O + Oxygen <=> Methylimidazole acetaldehyde + Ammonia + Hydrogen peroxide (R04674, EC 1.4.3.4). Catalysed by monoamine oxidase: BcerKBAB4_1799, BcerKBAB4_1880.
- (S)-Lactaldehyde <=> Methylglyoxal. (S)-Lactaldehyde + NADP+ <=> Methylglyoxal + NADPH + H+ (R02260, EC 1.1.1.283). Catalysed by methylglyoxal/glyoxal reductase: BcerKBAB4_0181, BcerKBAB4_3928, BcerKBAB4_4893.
- Nicotinamide-beta-riboside <=> Nicotinamide. Nicotinamide-beta-riboside + Orthophosphate <=> Nicotinamide + alpha-D-Ribose 1-phosphate (R02294, EC 2.4.2.1). Catalysed by purine-nucleoside phosphorylase: BcerKBAB4_3917; purine-nucleoside phosphorylase: BcerKBAB4_1386.
- Nicotinamide-beta-riboside <=> Nicotinamide D-ribonucleotide. Nicotinamide D-ribonucleotide + H2O <=> Nicotinamide-beta-riboside + Orthophosphate (R02323, EC 3.1.3.5). Catalysed by 5'-nucleotidase: BcerKBAB4_3931, BcerKBAB4_4800; 5'-nucleotidase / UDP-sugar diphosphatase: BcerKBAB4_2900.
- Nicotinamide D-ribonucleotide <=> NAD+. ATP + Nicotinamide D-ribonucleotide <=> Diphosphate + NAD+ (R00137, EC 2.7.7.18). Catalysed by nicotinate-nucleotide adenylyltransferase: BcerKBAB4_4183.
- Deoxycytidine <=> Deoxyuridine. Deoxycytidine + H2O <=> Deoxyuridine + Ammonia (R02485, EC 3.5.4.5). Catalysed by cytidine deaminase: BcerKBAB4_1755, BcerKBAB4_4152.
- Deoxyuridine <=> dUMP. ATP + Deoxyuridine <=> ADP + dUMP (R02099, EC 2.7.1.21). Catalysed by thymidine kinase: BcerKBAB4_5128, BcerKBAB4_5292.
- Deoxyuridine <=> dUMP. dUMP + H2O <=> Deoxyuridine + Orthophosphate (R02102, EC 3.1.3.5). Catalysed by 5'-nucleotidase: BcerKBAB4_3931, BcerKBAB4_4800; 5'-nucleotidase / UDP-sugar diphosphatase: BcerKBAB4_2900.
- Deoxyuridine <=> Uracil. Deoxyuridine + Orthophosphate <=> Uracil + 2-Deoxy-D-ribose 1-phosphate (R02484, EC 2.4.2.2, 2.4.2.1). Catalysed by pyrimidine-nucleoside phosphorylase: BcerKBAB4_1754, BcerKBAB4_3916; purine-nucleoside phosphorylase: BcerKBAB4_3917; purine-nucleoside phosphorylase: BcerKBAB4_1386.
- (R)-S-Lactoylglutathione <=> Methylglyoxal. (R)-S-Lactoylglutathione <=> Glutathione + Methylglyoxal (R02530, EC 4.4.1.5). Catalysed by lactoylglutathione lyase: BcerKBAB4_2761, BcerKBAB4_2809, BcerKBAB4_2884, BcerKBAB4_2931, BcerKBAB4_3077, BcerKBAB4_5010.
- beta-D-Fructose 6-phosphate <=> alpha-D-Glucose 6-phosphate. alpha-D-Glucose 6-phosphate <=> beta-D-Fructose 6-phosphate (R02740, EC 5.3.1.9). Catalysed by glucose-6-phosphate isomerase: BcerKBAB4_4720.
- 2-Deoxy-D-ribose 1-phosphate <=> 2-Deoxy-D-ribose 5-phosphate (R02749, EC 5.4.2.7). Catalysed by phosphopentomutase: BcerKBAB4_3918.
- 2-Deoxy-D-ribose 5-phosphate <=> D-Glyceraldehyde 3-phosphate. 2-Deoxy-D-ribose 5-phosphate <=> D-Glyceraldehyde 3-phosphate + Acetaldehyde (R01066, EC 4.1.2.4). Catalysed by deoxyribose-phosphate aldolase: BcerKBAB4_1752.
- 2-Deoxy-D-ribose 5-phosphate <=> Deoxyribose. 2-Deoxy-D-ribose 5-phosphate + ADP <=> Deoxyribose + ATP (R02750, EC 2.7.1.15). Catalysed by ribokinase: BcerKBAB4_0579.
- 3-Oxoacyl-[acyl-carrier protein] <=> (3R)-3-Hydroxyacyl-[acyl-carrier protein]. (3R)-3-Hydroxyacyl-[acyl-carrier protein] + NADP+ <=> 3-Oxoacyl-[acyl-carrier protein] + NADPH + H+ (R02767, EC 1.1.1.100). Catalysed by 3-oxoacyl-[acyl-carrier protein] reductase: BcerKBAB4_0158, BcerKBAB4_1705, BcerKBAB4_2927, BcerKBAB4_3061, BcerKBAB4_3258, BcerKBAB4_3556, BcerKBAB4_3674, BcerKBAB4_4454.
- (3R)-3-Hydroxyacyl-[acyl-carrier protein] <=> trans-2,3-Dehydroacyl-[acyl-carrier protein]. (3R)-3-Hydroxyacyl-[acyl-carrier protein] <=> trans-2,3-Dehydroacyl-[acyl-carrier protein] + H2O (R10208, EC 4.2.1.59). Catalysed by 3-hydroxyacyl-[acyl-carrier-protein] dehydratase: BcerKBAB4_2706, BcerKBAB4_5076.
- UDP-N-acetylmuramoyl-L-alanine <=> UDP-N-acetylmuramoyl-L-alanyl-D-glutamate. ATP + UDP-N-acetylmuramoyl-L-alanine + D-Glutamate <=> ADP + Orthophosphate + UDP-N-acetylmuramoyl-L-alanyl-D-glutamate (R02783, EC 6.3.2.9). Catalysed by UDP-N-acetylmuramoylalanine--D-glutamate ligase: BcerKBAB4_3739.
- UDP-N-acetylmuramoyl-L-alanyl-gamma-D-glutamyl-L-lysine <=> UDPMurNAc(oyl-L-Ala-D-gamma-Glu-L-Lys-D-Ala-D-Ala). ATP + UDP-N-acetylmuramoyl-L-alanyl-gamma-D-glutamyl-L-lysine + D-Alanyl-D-alanine <=> ADP + Orthophosphate + UDPMurNAc(oyl-L-Ala-D-gamma-Glu-L-Lys-D-Ala-D-Ala) (R04573, EC 6.3.2.10). Catalysed by UDP-N-acetylmuramoyl-tripeptide--D-alanyl-D-alanine ligase: BcerKBAB4_0224, BcerKBAB4_2019.
- UDPMurNAc(oyl-L-Ala-D-gamma-Glu-L-Lys-D-Ala-D-Ala) <=> MurAc(oyl-L-Ala-D-gamma-Glu-L-Lys-D-Ala-D-Ala)-diphospho-undecaprenol. UDPMurNAc(oyl-L-Ala-D-gamma-Glu-L-Lys-D-Ala-D-Ala) + di-trans,poly-cis-Undecaprenyl phosphate <=> UMP + MurAc(oyl-L-Ala-D-gamma-Glu-L-Lys-D-Ala-D-Ala)-diphospho-undecaprenol (R05629, EC 2.7.8.13). Catalysed by phospho-N-acetylmuramoyl-pentapeptide-transferase: BcerKBAB4_3740.
- MurAc(oyl-L-Ala-D-gamma-Glu-L-Lys-D-Ala-D-Ala)-diphospho-undecaprenol <=> Undecaprenyl-diphospho-N-acetylmuramoyl-(N-acetylglucosamine)-L-alanyl-gamma-D-glutamyl-L-lysyl-D-alanyl-D-alanine. MurAc(oyl-L-Ala-D-gamma-Glu-L-Lys-D-Ala-D-Ala)-diphospho-undecaprenol + UDP-N-acetyl-alpha-D-glucosamine <=> Undecaprenyl-diphospho-N-acetylmuramoyl-(N-acetylglucosamine)-L-alanyl-gamma-D-glutamyl-L-lysyl-D-alanyl-D-alanine + UDP (R05662, EC 2.4.1.227). Catalysed by UDP-N-acetylglucosamine--N-acetylmuramyl-(pentapeptide) pyrophosphoryl-undecaprenol N-acetylglucosamine transferase: BcerKBAB4_3517, BcerKBAB4_3737, BcerKBAB4_4107.
- XTP <=> Xanthosine 5'-phosphate. XTP + H2O <=> Xanthosine 5'-phosphate + Diphosphate (R02720, EC 3.6.1.66). Catalysed by XTP/dITP diphosphohydrolase: BcerKBAB4_4324.
- 5-Hydroxyindoleacetaldehyde <=> Serotonin. Serotonin + H2O + Oxygen <=> 5-Hydroxyindoleacetaldehyde + Ammonia + Hydrogen peroxide (R02908, EC 1.4.3.4). Catalysed by monoamine oxidase: BcerKBAB4_1799, BcerKBAB4_1880.
- Pantetheine <=> Pantetheine 4'-phosphate. ATP + Pantetheine <=> ADP + Pantetheine 4'-phosphate (R02971, EC 2.7.1.33). Catalysed by type III pantothenate kinase: BcerKBAB4_0061; type II pantothenate kinase: BcerKBAB4_2707.
- 3-Mercaptolactate <=> Mercaptopyruvate. 3-Mercaptolactate + NAD+ <=> Mercaptopyruvate + NADH + H+ (R03104, EC 1.1.1.27). Catalysed by L-lactate dehydrogenase: BcerKBAB4_1798, BcerKBAB4_4713, BcerKBAB4_4826.
- UDP-N-acetylmuramoyl-L-alanine <=> UDP-N-acetylmuramate. ATP + UDP-N-acetylmuramate + L-Alanine <=> ADP + Orthophosphate + UDP-N-acetylmuramoyl-L-alanine (R03193, EC 6.3.2.8). Catalysed by UDP-N-acetylmuramate--alanine ligase: BcerKBAB4_4518.
- O-Acetyl-L-homoserine <=> L-Cystathionine. O-Acetyl-L-homoserine + L-Cysteine <=> L-Cystathionine + Acetate (R03217, EC 2.5.1.48). Catalysed by cystathionine gamma-synthase: BcerKBAB4_4110.
- 4-Trimethylammoniobutanal <=> 4-Trimethylammoniobutanoate. 4-Trimethylammoniobutanal + NAD+ + H2O <=> 4-Trimethylammoniobutanoate + NADH + H+ (R03283, EC 1.2.1.3). Catalysed by aldehyde dehydrogenase (NAD+): BcerKBAB4_1200, BcerKBAB4_2634, BcerKBAB4_3257.
- 2-Carboxy-2,5-dihydro-5-oxofuran-2-acetate <=> 2-Oxo-2,3-dihydrofuran-5-acetate. 2-Carboxy-2,5-dihydro-5-oxofuran-2-acetate <=> 2-Oxo-2,3-dihydrofuran-5-acetate + CO2 (R03470, EC 4.1.1.44). Catalysed by 4-carboxymuconolactone decarboxylase: BcerKBAB4_5463.
- 2',3'-Cyclic AMP <=> 3'-AMP. 2',3'-Cyclic AMP + H2O <=> 3'-AMP (R03537, EC 3.1.4.16). Catalysed by 2',3'-cyclic-nucleotide 2'-phosphodiesterase / 3'-nucleotidase: BcerKBAB4_2414, BcerKBAB4_3374, BcerKBAB4_3954; 2',3'-cyclic-nucleotide 2'-phosphodiesterase: BcerKBAB4_3548.
- 3'-AMP <=> Adenosine. 3'-AMP + H2O <=> Adenosine + Orthophosphate (R01562, EC 3.1.3.6). Catalysed by 2',3'-cyclic-nucleotide 2'-phosphodiesterase / 3'-nucleotidase: BcerKBAB4_2414, BcerKBAB4_3374, BcerKBAB4_3954.
- 2',3'-Cyclic UMP <=> 3'-UMP. 2',3'-Cyclic UMP + H2O <=> 3'-UMP (R03538, EC 3.1.4.16). Catalysed by 2',3'-cyclic-nucleotide 2'-phosphodiesterase / 3'-nucleotidase: BcerKBAB4_2414, BcerKBAB4_3374, BcerKBAB4_3954; 2',3'-cyclic-nucleotide 2'-phosphodiesterase: BcerKBAB4_3548.
- 3'-UMP <=> Uridine. 3'-UMP + H2O <=> Uridine + Orthophosphate (R01877, EC 3.1.3.6). Catalysed by 2',3'-cyclic-nucleotide 2'-phosphodiesterase / 3'-nucleotidase: BcerKBAB4_2414, BcerKBAB4_3374, BcerKBAB4_3954.
- Cyanate <=> Carbamate. Cyanate + H+ + HCO3- <=> CO2 + Carbamate (R03546, EC 4.2.1.104). Catalysed by cyanate lyase: BcerKBAB4_4912.
- Carbamate <=> Carbamoyl phosphate. ATP + Carbamate <=> ADP + Carbamoyl phosphate (R01395, EC 6.3.5.5). Catalysed by carbamoyl-phosphate synthase large subunit: BcerKBAB4_3713; carbamoyl-phosphate synthase small subunit: BcerKBAB4_3714.
- D-Allose 6-phosphate <=> D-Allulose 6-phosphate (R09030, EC 5.3.1.6). Catalysed by ribose 5-phosphate isomerase B: BcerKBAB4_5116.
- L-Selenocysteine <=> L-Alanine + Hydrogen selenide. L-Selenocysteine + Reduced acceptor <=> Hydrogen selenide + L-Alanine + Acceptor (R03599, EC 4.4.1.16). Catalysed by cysteine desulfurase / selenocysteine lyase: BcerKBAB4_4803.
- Selenophosphoric acid <=> L-Selenocysteinyl-tRNA(Sec). L-Seryl-tRNA(Sec) + Selenophosphoric acid <=> L-Selenocysteinyl-tRNA(Sec) + Orthophosphate (R08219, EC 2.9.1.1). Catalysed by L-seryl-tRNA(Ser) seleniumtransferase: BcerKBAB4_4688.
- Aminoacetone <=> Methylglyoxal. Aminoacetone + H2O + Oxygen <=> Methylglyoxal + Ammonia + Hydrogen peroxide (R02529, EC 1.4.3.4). Catalysed by monoamine oxidase: BcerKBAB4_1799, BcerKBAB4_1880.
- Phylloquinone <=> Phylloquinol. Phylloquinone + NADH + H+ <=> Phylloquinol + NAD+ (R03816, EC 1.6.5.2). Catalysed by NAD(P)H dehydrogenase (quinone): BcerKBAB4_3035, BcerKBAB4_4778; NAD(P)H dehydrogenase (quinone): BcerKBAB4_2477.
- Glutaminyl-tRNA <=> L-Glutamyl-tRNA(Gln). Glutaminyl-tRNA + L-Glutamate + Orthophosphate + ADP <=> L-Glutamyl-tRNA(Gln) + L-Glutamine + ATP + H2O (R03905, EC 6.3.5.7). Catalysed by aspartyl-tRNA(Asn)/glutamyl-tRNA(Gln) amidotransferase subunit A: BcerKBAB4_0301; aspartyl-tRNA(Asn)/glutamyl-tRNA(Gln) amidotransferase subunit B: BcerKBAB4_0302; aspartyl-tRNA(Asn)/glutamyl-tRNA(Gln) amidotransferase subunit C: BcerKBAB4_0300.
- L-Glutamyl-tRNA(Gln) <=> L-Glutamate. ATP + L-Glutamate + tRNA(Gln) <=> AMP + Diphosphate + L-Glutamyl-tRNA(Gln) (R03651, EC 6.1.1.24). Catalysed by nondiscriminating glutamyl-tRNA synthetase: BcerKBAB4_0082.
- 2',3'-Cyclic CMP <=> 3'-CMP. 2',3'-Cyclic CMP + H2O <=> 3'-CMP (R03929, EC 3.1.4.16). Catalysed by 2',3'-cyclic-nucleotide 2'-phosphodiesterase / 3'-nucleotidase: BcerKBAB4_2414, BcerKBAB4_3374, BcerKBAB4_3954; 2',3'-cyclic-nucleotide 2'-phosphodiesterase: BcerKBAB4_3548.
- 3'-CMP <=> Cytidine. 3'-CMP + H2O <=> Cytidine + Orthophosphate (R02370, EC 3.1.3.6). Catalysed by 2',3'-cyclic-nucleotide 2'-phosphodiesterase / 3'-nucleotidase: BcerKBAB4_2414, BcerKBAB4_3374, BcerKBAB4_3954.
- 2-Aminoethylphosphonate <=> Phosphonoacetaldehyde. 2-Aminoethylphosphonate + Pyruvate <=> Phosphonoacetaldehyde + L-Alanine (R04152, EC 2.6.1.37). Catalysed by 2-aminoethylphosphonate-pyruvate transaminase: BcerKBAB4_1241.
- 2-Methylbut-2-enoyl-CoA <=> (S)-2-Methylbutanoyl-CoA. (S)-2-Methylbutanoyl-CoA + Acceptor <=> 2-Methylbut-2-enoyl-CoA + Reduced acceptor (R03172, EC 1.3.8.1). Catalysed by butyryl-CoA dehydrogenase: BcerKBAB4_5139.
- 4-Hydroxyphenylethanol <=> 4-Hydroxyphenylacetaldehyde. 4-Hydroxyphenylethanol + NAD+ <=> 4-Hydroxyphenylacetaldehyde + NADH + H+ (R04304, EC 1.1.1.90). Catalysed by aryl-alcohol dehydrogenase: BcerKBAB4_3334.
- O-1-Alk-1-enyl-2-acyl-sn-glycero-3-phosphoethanolamine <=> 1-Alkenyl-2-acylglycerol. O-1-Alk-1-enyl-2-acyl-sn-glycero-3-phosphoethanolamine + H2O <=> 1-Alkenyl-2-acylglycerol + Ethanolamine phosphate (R07381, EC 3.1.4.3). Catalysed by phospholipase C: BcerKBAB4_0591.
- 5-Hydroxyindoleacetaldehyde <=> 5-Hydroxyindoleacetate. 5-Hydroxyindoleacetaldehyde + NAD+ + H2O <=> 5-Hydroxyindoleacetate + H+ + NADH (R04903, EC 1.2.1.3). Catalysed by aldehyde dehydrogenase (NAD+): BcerKBAB4_1200, BcerKBAB4_2634, BcerKBAB4_3257.
- 5-Hydroxykynurenamine <=> 4,6-Dihydroxyquinoline. 5-Hydroxykynurenamine + H2O + Oxygen <=> 4,6-Dihydroxyquinoline + Ammonia + Hydrogen peroxide + H2O (R04908, EC 1.4.3.4). Catalysed by monoamine oxidase: BcerKBAB4_1799, BcerKBAB4_1880.
- L-Selenocysteine <=> L-Selenocystathionine. O-Phosphorylhomoserine + L-Selenocysteine <=> L-Selenocystathionine + Orthophosphate (R04944, EC 2.5.1.48). Catalysed by cystathionine gamma-synthase: BcerKBAB4_4110.
- L-Selenocystathionine <=> Selenohomocysteine. L-Selenocystathionine + H2O <=> Selenohomocysteine + Ammonia + Pyruvate (R04941, EC 4.4.1.13). Catalysed by cysteine-S-conjugate beta-lyase: BcerKBAB4_4111; cysteine-S-conjugate beta-lyase: BcerKBAB4_4728.
- Selenohomocysteine <=> L-Selenomethionine. Selenohomocysteine + 5-Methyltetrahydropteroyltri-L-glutamate <=> L-Selenomethionine + Tetrahydropteroyltri-L-glutamate (R09365, EC 2.1.1.13, 2.1.1.14). Catalysed by 5-methyltetrahydrofolate--homocysteine methyltransferase: BcerKBAB4_4108; 5-methyltetrahydropteroyltriglutamate--homocysteine methyltransferase: BcerKBAB4_3831; methionine synthase / methylenetetrahydrofolate reductase (NADH): BcerKBAB4_4109.
- L-Selenomethionine <=> Methaneselenol. L-Selenomethionine + H2O <=> Methaneselenol + Ammonia + 2-Oxobutanoate (R04770, EC 4.4.1.11). Catalysed by methionine-gamma-lyase: BcerKBAB4_4484.
- L-Selenomethionine <=> Selenomethionyl-tRNA(Met). ATP + L-Selenomethionine + tRNA(Met) <=> AMP + Diphosphate + Selenomethionyl-tRNA(Met) (R04773, EC 6.1.1.10). Catalysed by methionyl-tRNA synthetase: BcerKBAB4_0033, BcerKBAB4_4862.
- L-Selenocysteine <=> L-Selenocystathionine. O-Succinyl-L-homoserine + L-Selenocysteine <=> L-Selenocystathionine + Succinate (R04946, EC 2.5.1.48). Catalysed by cystathionine gamma-synthase: BcerKBAB4_4110.
- 2',3'-Cyclic GMP <=> Guanosine 3'-phosphate. 2',3'-Cyclic GMP + H2O <=> Guanosine 3'-phosphate (R05135, EC 3.1.4.16). Catalysed by 2',3'-cyclic-nucleotide 2'-phosphodiesterase / 3'-nucleotidase: BcerKBAB4_2414, BcerKBAB4_3374, BcerKBAB4_3954; 2',3'-cyclic-nucleotide 2'-phosphodiesterase: BcerKBAB4_3548.
- Guanosine 3'-phosphate <=> Guanosine. Guanosine 3'-phosphate + H2O <=> Guanosine + Orthophosphate (R02148, EC 3.1.3.6). Catalysed by 2',3'-cyclic-nucleotide 2'-phosphodiesterase / 3'-nucleotidase: BcerKBAB4_2414, BcerKBAB4_3374, BcerKBAB4_3954.
- trans-3-Chloroacrylic acid <=> trans-3-Chloroallyl aldehyde. trans-3-Chloroallyl aldehyde + H2O <=> trans-3-Chloroacrylic acid + 2 H+ (R05237, EC 1.2.1.3). Catalysed by aldehyde dehydrogenase (NAD+): BcerKBAB4_1200, BcerKBAB4_2634, BcerKBAB4_3257.
- trans-3-Chloroallyl aldehyde <=> trans-3-Chloro-2-propene-1-ol. trans-3-Chloro-2-propene-1-ol + NAD+ <=> trans-3-Chloroallyl aldehyde + NADH + H+ (R05233, EC 1.1.1.1). Catalysed by acetaldehyde dehydrogenase / alcohol dehydrogenase: BcerKBAB4_4218; alcohol dehydrogenase, propanol-preferring: BcerKBAB4_2089.
- cis-3-Chloroacrylic acid <=> cis-3-Chloroallyl aldehyde. cis-3-Chloroallyl aldehyde + H2O <=> cis-3-Chloroacrylic acid + 2 H+ (R05238, EC 1.2.1.3). Catalysed by aldehyde dehydrogenase (NAD+): BcerKBAB4_1200, BcerKBAB4_2634, BcerKBAB4_3257.
- cis-3-Chloroallyl aldehyde <=> cis-3-Chloro-2-propene-1-ol. cis-3-Chloro-2-propene-1-ol + NAD+ <=> cis-3-Chloroallyl aldehyde + NADH + H+ (R05234, EC 1.1.1.1). Catalysed by acetaldehyde dehydrogenase / alcohol dehydrogenase: BcerKBAB4_4218; alcohol dehydrogenase, propanol-preferring: BcerKBAB4_2089.
- Chloroacetic acid <=> Chloroacetaldehyde. Chloroacetaldehyde + NAD+ + H2O <=> Chloroacetic acid + NADH + H+ (R05286, EC 1.2.1.3). Catalysed by aldehyde dehydrogenase (NAD+): BcerKBAB4_1200, BcerKBAB4_2634, BcerKBAB4_3257.
- Chloroacetic acid <=> Glycolate. Chloroacetic acid + H2O <=> Glycolate + Hydrochloric acid (R05287, EC 3.8.1.2). Catalysed by 2-haloacid dehalogenase: BcerKBAB4_3072, BcerKBAB4_5202.
- 4-Chlorocatechol <=> 5-Chloro-2-hydroxymuconic semialdehyde. 4-Chlorocatechol + Oxygen <=> 5-Chloro-2-hydroxymuconic semialdehyde (R05406, EC 1.13.11.2). Catalysed by catechol 2,3-dioxygenase: BcerKBAB4_3232, BcerKBAB4_4207.
- (R)-Lipoate <=> Lipoyl-AMP. ATP + (R)-Lipoate <=> Diphosphate + Lipoyl-AMP (R07770, EC 6.3.1.20). Catalysed by lipoate---protein ligase: BcerKBAB4_1006.
- Linamarin <=> Acetone cyanohydrin. Linamarin + H2O <=> Acetone cyanohydrin + beta-D-Glucose (R10040, EC 3.2.1.21). Catalysed by beta-glucosidase: BcerKBAB4_2785.
- Maltose 6'-phosphate <=> Maltose. Maltose 6'-phosphate + H2O <=> Maltose + Orthophosphate (R10486, EC 3.1.3.90). Catalysed by maltose 6'-phosphate phosphatase: BcerKBAB4_0354.
- (S)-2-Aminobutanoate <=> 2-Oxobutanoate. (S)-2-Aminobutanoate + 2-Oxoglutarate <=> 2-Oxobutanoate + L-Glutamate (R10991, EC 2.6.1.42). Catalysed by branched-chain amino acid aminotransferase: BcerKBAB4_1318, BcerKBAB4_1706.
- (R)-Lipoate <=> Enzyme N6-(lipoyl)lysine. ATP + (R)-Lipoate + [Lipoyl-carrier protein]-L-lysine <=> Protein N6-(lipoyl)lysine + AMP + Diphosphate (R11143, EC 6.3.1.20). Catalysed by lipoate---protein ligase: BcerKBAB4_1006.
- Isomaltose <=> D-Glucose. Isomaltose + H2O <=> alpha-D-Glucose + D-Glucose (R01718, EC 3.2.1.10). Catalysed by oligo-1,6-glucosidase: BcerKBAB4_3843.
- Acyl-[acyl-carrier protein] <=> Acyl phosphate. Acyl-[acyl-carrier protein] + Orthophosphate <=> Acyl phosphate + Acyl-carrier protein (R12240, EC 2.3.1.274). Catalysed by phosphate acyltransferase: BcerKBAB4_3676.
- (R)-Lipoate <=> Lipoylprotein. ATP + (R)-Lipoate + Glycine cleavage system H <=> Lipoylprotein + AMP + Diphosphate (R12433, EC 6.3.1.20). Catalysed by lipoate---protein ligase: BcerKBAB4_1006.
- Dihydrolipoate <=> Dihydrolipoyl-AMP. ATP + Dihydrolipoate <=> Dihydrolipoyl-AMP + Diphosphate (R12434). Catalysed by lipoate---protein ligase: BcerKBAB4_1006.
- Daidzin <=> Daidzein. Daidzin + H2O <=> Daidzein + beta-D-Glucose (R13051, EC 3.2.1.21). Catalysed by beta-glucosidase: BcerKBAB4_2785.
- Acyl-[acyl-carrier protein] + Malonyl-[acyl-carrier protein] <=> 3-Oxoacyl-[acyl-carrier protein] + CO2 + Acyl-carrier protein (R02768, EC 2.3.1.179). Catalysed by 3-oxoacyl-[acyl-carrier-protein] synthase II: BcerKBAB4_1083.

Other genes on the map
- BcerKBAB4_5109: ATP synthase F0, A subunit [K02108]
- BcerKBAB4_5107: ATP synthase F0, B subunit [K02109]
- BcerKBAB4_5108: ATP synthase F0, C subunit [K02110]
- BcerKBAB4_5105: ATP synthase F1, alpha subunit [K02111; EC 7.1.2.2, 7.2.2.1]
- BcerKBAB4_5103: ATP synthase F1, beta subunit [K02112; EC 7.1.2.2, 7.2.2.1]
- BcerKBAB4_5106: ATP synthase F1, delta subunit [K02113]
- BcerKBAB4_5102: ATP synthase F1, epsilon subunit [K02114]
- BcerKBAB4_5104: ATP synthase F1, gamma subunit [K02115]
- BcerKBAB4_3769: Cytochrome c oxidase subunit I type [K02274; EC 7.1.1.9]
- BcerKBAB4_3770: Cytochrome c oxidase subunit II [K02275; EC 7.1.1.9]
- BcerKBAB4_3768: cytochrome c oxidase subunit III [K02276; EC 7.1.1.9]
- BcerKBAB4_3767: Cytochrome c oxidase subunit IV bacillaceae [K02277; EC 7.1.1.9]
- BcerKBAB4_3883: glucosamine-6-phosphate isomerase [K02564; EC 3.5.99.6]
- BcerKBAB4_4747: FAD-dependent pyridine nucleotide-disulphide oxidoreductase [K03885; EC 1.6.5.9]
- BcerKBAB4_4758: FAD-dependent pyridine nucleotide-disulphide oxidoreductase [K03885; EC 1.6.5.9]
- BcerKBAB4_4897: FAD-dependent pyridine nucleotide-disulphide oxidoreductase [K03885; EC 1.6.5.9]
- BcerKBAB4_1447: Rieske (2Fe-2S) domain protein [K03886; EC 7.1.1.8]
- BcerKBAB4_1448: Cytochrome b/b6 domain [K03887; EC 7.1.1.8]
- BcerKBAB4_1449: cytochrome c class I [K03888; EC 7.1.1.8]
- BcerKBAB4_1474: penicillin-binding protein, 1A family [K05366; EC 2.4.99.28, 3.4.16.4]
- BcerKBAB4_2153: penicillin-binding protein, 1A family [K05366; EC 2.4.99.28, 3.4.16.4]
- BcerKBAB4_5637: penicillin-binding protein, 1A family [K05366; EC 2.4.99.28, 3.4.16.4]
- BcerKBAB4_0009: Serine-type D-Ala-D-Ala carboxypeptidase [K07258; EC 3.4.16.4]
- BcerKBAB4_1190: Serine-type D-Ala-D-Ala carboxypeptidase [K07258; EC 3.4.16.4]
- BcerKBAB4_1392: Serine-type D-Ala-D-Ala carboxypeptidase [K07258; EC 3.4.16.4]
- BcerKBAB4_1818: Serine-type D-Ala-D-Ala carboxypeptidase [K07258; EC 3.4.16.4]
- BcerKBAB4_2315: Serine-type D-Ala-D-Ala carboxypeptidase [K07258; EC 3.4.16.4]
- BcerKBAB4_2371: Serine-type D-Ala-D-Ala carboxypeptidase [K07258; EC 3.4.16.4]
- BcerKBAB4_3906: Serine-type D-Ala-D-Ala carboxypeptidase [K07258; EC 3.4.16.4]
- BcerKBAB4_4837: Serine-type D-Ala-D-Ala carboxypeptidase [K07258; EC 3.4.16.4]
- BcerKBAB4_5182: Serine-type D-Ala-D-Ala carboxypeptidase [K07258; EC 3.4.16.4]
- BcerKBAB4_1919: peptidase M15B and M15C DD-carboxypeptidase VanY/endolysin [K07260; EC 3.4.17.14]
- BcerKBAB4_3005: peptidase M15B and M15C DD-carboxypeptidase VanY/endolysin [K07260; EC 3.4.17.14]
- BcerKBAB4_3126: peptidase M15B and M15C DD-carboxypeptidase VanY/endolysin [K07260; EC 3.4.17.14]
- BcerKBAB4_4342: peptidase M15B and M15C DD-carboxypeptidase VanY/endolysin [K07260; EC 3.4.17.14]
- BcerKBAB4_4690: Serine-type D-Ala-D-Ala carboxypeptidase [K07260; EC 3.4.17.14]
- BcerKBAB4_3742: stage V sporulation protein D [K08384]
- BcerKBAB4_3743: Peptidoglycan glycosyltransferase [K08724]
- BcerKBAB4_0988: penicillin-binding protein, 1A family [K12555; EC 2.4.99.28, 3.4.16.4]
- BcerKBAB4_1378: penicillin-binding protein, 1A family [K12555; EC 2.4.99.28, 3.4.16.4]
- BcerKBAB4_0154: DoxX family protein [K16937; EC 1.8.5.2]
- BcerKBAB4_4197: DoxX family protein [K16937; EC 1.8.5.2]
- BcerKBAB4_5168: penicillin-binding protein, 1A family [K21464; EC 2.4.99.28, 3.4.16.4]
- BcerKBAB4_2330: penicillin-binding protein transpeptidase [K21465]
- BcerKBAB4_2504: Peptidoglycan glycosyltransferase [K21465]
- BcerKBAB4_2864: penicillin-binding protein transpeptidase [K21465]
- BcerKBAB4_4126: penicillin-binding protein transpeptidase [K21465]
- BcerKBAB4_1847: putative acyl carrier protein [K24111]

Modules complete in this genome
- Lysine biosynthesis, DAP aminotransferase pathway, aspartate => lysine (M00527)
- Valine/isoleucine biosynthesis, pyruvate => valine / 2-oxobutanoate => isoleucine (M00019)
- Cysteine biosynthesis, serine => cysteine (M00021)
- Shikimate pathway, phosphoenolpyruvate + erythrose-4P => chorismate (M00022)
- Tryptophan biosynthesis, chorismate => tryptophan (M00023)
- Riboflavin biosynthesis, plants and bacteria, GTP => riboflavin/FMN/FAD (M00125)
- Tetrahydrofolate biosynthesis, GTP => THF (M00126)
- C10-C20 isoprenoid biosynthesis, bacteria (M00364)
- Histidine biosynthesis, PRPP => histidine (M00026)
- Ornithine biosynthesis, glutamate => ornithine (M00028)
- De novo purine biosynthesis, PRPP + glutamine => IMP (M00048)
- Adenine ribonucleotide biosynthesis, IMP => ADP,ATP (M00049)
- Guanine ribonucleotide biosynthesis, IMP => GDP,GTP (M00050)
- Pyrimidine ribonucleotide biosynthesis, UMP => UDP/UTP,CDP/CTP (M00052)
- Deoxyribonucleotide biosynthesis, ADP/GDP/CDP/UDP => dATP/dGTP/dCTP/dUTP (M00053)
- Methionine salvage pathway (M00034)
- beta-Oxidation, acyl-CoA synthesis (M00086)
- Polyamine biosynthesis, arginine => agmatine => putrescine => spermidine (M00133)
- GABA biosynthesis, eukaryotes, putrescine => GABA (M00135)
- C1-unit interconversion, prokaryotes (M00140)
- Histidine degradation, histidine => N-formiminoglutamate => glutamate (M00045)
- Citrate cycle, first carbon oxidation, oxaloacetate => 2-oxoglutarate (M00010)
- Citrate cycle, second carbon oxidation, 2-oxoglutarate => oxaloacetate (M00011)
- Glyoxylate cycle (M00012)
- Glycolysis, core module involving three-carbon compounds (M00002)
- Gluconeogenesis, oxaloacetate => fructose-6P (M00003)
- Pentose phosphate pathway (Pentose phosphate cycle) (M00004)
- PRPP biosynthesis, ribose-5P => PRPP (M00005)
- Pentose phosphate pathway, oxidative phase, glucose-6P => ribulose-5P (M00006)
- Glycolysis (Embden-Meyerhof pathway), glucose => pyruvate (M00001)
- NAD biosynthesis, aspartate => quinolinate => NAD (M00115)
- Menaquinone biosynthesis, chorismate (+ polyprenyl-PP) => menaquinol (M00116)
- Pantothenate biosynthesis, valine/L-aspartate => pantothenate (M00119)
- Lysine biosynthesis, acetyl-DAP pathway, aspartate => lysine (M00525)
- Pentose phosphate pathway, non-oxidative phase, fructose-6P => ribose-5P (M00007)
- Citrate cycle (TCA cycle, Krebs cycle) (M00009)
- Proline biosynthesis, glutamate => proline (M00015)
- Methionine biosynthesis, aspartate => homoserine => methionine (M00017)
- Threonine biosynthesis, aspartate => homoserine => threonine (M00018)
- Coenzyme A biosynthesis, pantothenate => CoA (M00120)
- Biotin biosynthesis, pimeloyl-ACP/CoA => biotin (M00123)
- C5 isoprenoid biosynthesis, non-mevalonate pathway (M00096)
- Cytochrome bc1 complex respiratory unit (M00151)
- Cytochrome c oxidase, prokaryotes (M00155)
- UDP-Glc biosynthesis, Glc => UDP-Glc (M00549)
- Glycine cleavage system (M00621)
- Cytochrome aa3-600 menaquinol oxidase (M00416)
- Isoleucine biosynthesis, threonine => 2-oxobutanoate => isoleucine (M00570)
- Pimeloyl-ACP biosynthesis, BioC-BioH pathway, malonyl-ACP => pimeloyl-ACP (M00572)
- F-type ATPase, prokaryotes and chloroplasts (M00157)
- Phosphate acetyltransferase-acetate kinase pathway, acetyl-CoA => acetate (M00579)
- Leucine biosynthesis, 2-oxoisovalerate => 2-oxoisocaproate (M00432)
- Fatty acid biosynthesis, initiation (M00082)
- Fatty acid biosynthesis, elongation (M00083)
- Pyruvate oxidation, pyruvate => acetyl-CoA (M00307)
- Cysteine biosynthesis, methionine => cysteine (M00609)
- Phosphatidylethanolamine (PE) biosynthesis, PA => PS => PE (M00093)
- Arginine biosynthesis, ornithine => arginine (M00844)
- Siroheme biosynthesis, glutamyl-tRNA => siroheme (M00846)
- dTDP-L-Rha biosynthesis, Glc-1P => dTDP-L-Rha (M00793)
- Glycogen biosynthesis, glucose-1P => glycogen/starch (M00854)
- Lipoic acid biosynthesis, animals and bacteria, octanoyl-ACP => dihydrolipoyl-H => dihydrolipoyl-E2 (M00883)
- Molybdenum cofactor biosynthesis, GTP => molybdenum cofactor (M00880)
- Pyrimidine deoxyribonucleotide biosynthesis, UDP => dTTP (M00938)
- Proline degradation, proline => glutamate (M00970)
- Proline metabolism (M00972)
- Heme biosynthesis, bacteria, glutamyl-tRNA => coproporphyrin III => heme (M00926)
- UDP-GlcNAc biosynthesis, prokaryotes, Fru-6P => UDP-GlcNAc (M00909)
- Pyridoxal phosphate biosynthesis, R5P + glyceraldehyde-3P + glutamine => pyridoxal-P (M00916)
- Thiamine salvage pathway, HMP/HET => TMP (M00899)
- UDP-MurNAc biosynthesis, Fru-6P => UDP-MurNAc (M00995)
- PreQ1 biosynthesis, GTP => 7-Aminomethyl-7-deazaguanine (M00988)
- UDP-GlcA/GalA biosynthesis, UDP-Glc => UDP-GlcA => UDP-GalA (M00999)
- UDP-QuiNAc biosynthesis, UDP-GlcNAc => UDP-QuiNAc (M01009)
- Petrobactin biosynthesis, spermidine => petrobactin (M01060)
- UDP-Galf biosynthesis, UDP-Glc => UDP-Galf (M01004)
- Methylcitrate cycle (M00982)
- UDP-XylNAc biosynthesis, UDP-GlcNAc => UDP-XylNAc (M01005)
